AGORA2 Staphylococcus aureus subsp aureus 21305: Nucleotide interconversion
Organism: Staphylococcus aureus subsp aureus 21305
67 reactions and 30 genes.

reaction | equation | compartment | EC | gene rule | PMID
23PDE2: 2,3-Cyclic UMP 3-nucleotidohydrolase | 2,3-cyclic UMP(1-) + Water -> 3-UMP(2-) + proton | cytosol | 3.1.4.16 | SA21305_RS11060 or SA21305_RS03745 | -
23PDE4: 2,3-Cyclic CMP 3-nucleotidohydrolase | 2,3-Cyclic CMP + Water -> 3-cmp + proton | cytosol | 3.1.4.16 | SA21305_RS03745 or SA21305_RS11060 | -
23PDE7: 2,3-Cyclic AMP 3-nucleotidohydrolase | 2,3-Cyclic AMP + Water -> 3-AMP(2-) + proton | cytosol | 3.1.4.16 | SA21305_RS03745 or SA21305_RS11060 | -
23PDE9: 2,3-Cyclic GMP 3-nucleotidohydrolase | 2,3-Cyclic GMP + Water -> 3-GMP + proton | cytosol | 3.1.4.16 | SA21305_RS03745 or SA21305_RS11060 | -
ADK1: Adenylate Kinase | AMP + ATP <-> 2 ADP | cytosol | 2.7.4.3 | 904759.3.804_17.peg | -
ADK2: adenylate kinase (Inorganic triphosphate) | AMP + triphosphate(5-) <-> ADP + Diphosphate | cytosol | 2.7.4.3 | SA21305_RS07740 | -
ADK3: Adentylate Kinase (GTP) | AMP + GTP <-> ADP + GDP | cytosol | 2.7.4.10, 2.7.4.4 | 904759.3.804_17.peg | -
ADNCYC: Adenylate Cyclase | ATP -> 3,5-cyclic AMP(1-) + Diphosphate | cytosol | 4.6.1.1 | SA21305_RS03855 or SA21305_RS03855 | -
ADPRDP: ADPribose Diphosphatase | ADPribose + Water -> AMP + 2 proton + alpha-D-Ribose 5-phosphate | cytosol | 3.6.1.13 | SA21305_RS15640 | -
BPNT: 3, 5-Bisphosphate Nucleotidase | Water + adenosine 3,5-bismonophosphate(4-) -> AMP + hydrogenphosphate | cytosol | 3.1.3.7, 3.1.3.97 | - | -
CYTDK1: ATPcytidine 5-Phosphotransferase | ATP + Cytidine -> ADP + CMP + proton | cytosol | 2.7.1.213, 2.7.1.48 | SA21305_RS16195 | -
CYTDK2: cytidine kinase (GTP) | Cytidine + GTP -> CMP + GDP + proton | cytosol | 2.7.1.213, 2.7.1.48 | SA21305_RS16195 | -
CYTK1: Cytidylate Kinase (CMP) | ATP + CMP <-> ADP + CDP | cytosol | 2.7.4.14, 2.7.4.25 | SA21305_RS15190 | -
ADK5: adenylate kinase (CTP) | AMP + CTP <-> ADP + CDP | cytosol | - | 904759.3.804_17.peg | -
NDPK3: Nucleoside-Diphosphate Kinase (ATP:CDP) | ATP + CDP <-> ADP + CTP | cytosol | 2.7.4.6 | SA21305_RS15130 | -
RNTR3: ribonucleoside-triphosphate reductase (CTP) | CTP + Reduced thioredoxin -> dCTP + Water + Oxidized thioredoxin | cytosol | 1.17.4.2 | SA21305_RS05230 | -
ADK8: adenylate kinase (dCTP) | AMP + dCTP <-> ADP + dCDP | cytosol | - | 904759.3.804_17.peg | -
CYTK2: Cytidylate Kinase (dCMP) | ATP + dCMP <-> ADP + dCDP | cytosol | 2.7.4.13, 2.7.4.14, 2.7.4.25 | SA21305_RS15190 | -
NDPK7: Nucleoside-Diphosphate Kinase (ATP:dCDP) | ATP + dCDP <-> ADP + dCTP | cytosol | 2.7.4.6 | SA21305_RS15130 | -
RNDR3: Ribonucleoside-Diphosphate Reductase (CDP) | CDP + Reduced thioredoxin -> dCDP + Water + Oxidized thioredoxin | cytosol | 1.17.4.1 | SA21305_RS08470 and SA21305_RS08465 and SA21305_RS08460 | -
DURIK1: Deoxyuridine Kinase (ATP:Deoxyuridine) | ATP + Deoxyuridine -> ADP + dUMP + proton | cytosol | 2.7.1.145, 2.7.1.21 | SA21305_RS05680 | -
TMDS: Thymidylate Synthase | dUMP + 5,10-Methylenetetrahydrofolate -> 7,8-Dihydrofolate + dTMP | cytosol | 2.1.1.45 | 904759.3.2580_20.peg | -
DTMPK: DTMP Kinase | ATP + dTMP -> ADP + dTDP | cytosol | 2.7.4.12, 2.7.4.13, 2.7.4.9 | SA21305_RS17410 | -
ADK10: adenylate kinase (dTTP) | AMP + dTTP <-> ADP + dTDP | cytosol | - | 904759.3.804_17.peg | -
NDPK4: Nucleoside-Diphosphate Kinase (ATP:dTDP) | ATP + dTDP <-> ADP + dTTP | cytosol | 2.7.4.6 | SA21305_RS15130 | -
DURIPP: Deoxyuridine Phosphorylase | Deoxyuridine + hydrogenphosphate <-> 2-Deoxy-D-ribose 1-phosphate + uracil | cytosol | 2.4.2.1, 2.4.2.2, 2.4.2.3, 2.4.2.4 | (SA21305_RS05780 or SA21305_RS11015) or SA21305_RS05765 | -
INSH: Inosine hydrolase | Water + Inosine -> Hypoxanthine + D-ribose | cytosol | 3.2.2.8 | SA21305_RS06960 | -
NDPK1: Nucleoside-Diphosphate Kinase (ATP:GDP) | ATP + GDP <-> ADP + GTP | cytosol | 2.7.4.6 | SA21305_RS15130 | -
NDPK2: Nucleoside-Diphosphate Kinase (ATP:UDP) | ATP + UDP <-> ADP + UTP | cytosol | 2.7.4.6 | 904759.3.2200_16.peg | -
CTPS1: CTP Synthase (NH3) | ATP + Ammonium + UTP -> ADP + CTP + 2 proton + hydrogenphosphate | cytosol | 6.3.4.2 | SA21305_RS05720 | -
CYTDK4: UTPcytidine 5-phosphotransferase | Cytidine + UTP -> CMP + proton + UDP | cytosol | 2.7.1.48 | SA21305_RS16195 | -
RNTR4: ribonucleoside-triphosphate reductase (UTP) | Reduced thioredoxin + UTP -> dUTP + Water + Oxidized thioredoxin | cytosol | 1.17.4.2 | SA21305_RS05230 | -
ADK11: adenylate kinase (dUTP) | AMP + dUTP <-> ADP + dUDP | cytosol | - | 904759.3.804_17.peg | -
NDPK6: Nucleoside-Diphosphate Kinase (ATP:dUDP) | ATP + dUDP <-> ADP + dUTP | cytosol | 2.7.4.6 | SA21305_RS15130 | -
UTPATPT: Uridine triphosphate:AMP phosphotransferase | AMP + UTP <-> ADP + UDP | cytosol | 2.7.4.10 | 904759.3.804_17.peg | -
NTD7: 5-Nucleotidase (AMP) | AMP + Water -> Adenosine + hydrogenphosphate | cytosol | 3.1.3.5 | SA21305_RS12970 | -
PUNP1: Purine-Nucleoside Phosphorylase (Adenosine) | Adenosine + hydrogenphosphate <-> Adenine + alpha-D-Ribose 1-phosphate | cytosol | 2.4.2.1 | SA21305_RS05780 or SA21305_RS11015 | -
PUNP7: Purine-Nucleoside Phosphorylase (Xanthosine) | hydrogenphosphate + xanthosine <-> alpha-D-Ribose 1-phosphate + Xanthine | cytosol | 2.4.2.-, 2.4.2.1 | SA21305_RS05780 or SA21305_RS11015 | -
RNDR1: Ribonucleoside-Diphosphate Reductase (ADP) | ADP + Reduced thioredoxin -> dADP + Water + Oxidized thioredoxin | cytosol | 1.17.4.1 | SA21305_RS08465 and SA21305_RS08460 and SA21305_RS08470 | -
ADK7: adenylate kinase (dATP) | AMP + dATP <-> ADP + dADP | cytosol | - | 904759.3.804_17.peg | -
GK2: guanylate kinase (GMPdATP) | dATP + GMP <-> dADP + GDP | cytosol | 2.7.4.8 | SA21305_RS14880 | -
NDPK8: Nucleoside-Diphosphate Kinase (ATP:dADP) | ATP + dADP <-> ADP + dATP | cytosol | 2.7.4.6 | SA21305_RS15130 | -
r0345: ATP:AMP Phosphotransferase Ec:2.7.4.11 | ATP + dAMP(2-) <-> ADP + dADP | cytosol | 2.7.4.11 | SA21305_RS07740 | -
RNDR2: Ribonucleoside-Diphosphate Reductase (GDP) | GDP + Reduced thioredoxin -> dGDP + Water + Oxidized thioredoxin | cytosol | 1.17.4.1 | SA21305_RS08460 and SA21305_RS08465 and SA21305_RS08470 | -
ADK9: adenylate kinase (dGTP) | AMP + dGTP <-> ADP + dGDP | cytosol | - | 904759.3.804_17.peg | -
DGK1: Deoxyguanylate Kinase (dGMP:ATP) | ATP + dGMP <-> ADP + dGDP | cytosol | 2.7.4.12, 2.7.4.13, 2.7.4.8 | SA21305_RS14880 | -
NDPK5: Nucleoside-Diphosphate Kinase (ATP:dGDP) | ATP + dGDP <-> ADP + dGTP | cytosol | 2.7.4.6 | SA21305_RS15130 | -
RNDR4: Ribonucleoside-Diphosphate Reductase (UDP) | Reduced thioredoxin + UDP -> dUDP + Water + Oxidized thioredoxin | cytosol | 1.17.4.1 | SA21305_RS08460 and SA21305_RS08465 and SA21305_RS08470 | -
RNTR1: ribonucleoside-triphosphate reductase (ATP) | ATP + Reduced thioredoxin -> dATP + Water + Oxidized thioredoxin | cytosol | 1.17.4.2 | SA21305_RS05230 | -
RNTR2: ribonucleoside-triphosphate reductase (GTP) | GTP + Reduced thioredoxin -> dGTP + Water + Oxidized thioredoxin | cytosol | 1.17.4.2 | SA21305_RS05230 | -
TMDK1: Thymidine Kinase (ATP:Thymidine) | ATP + Thymidine -> ADP + dTMP + proton | cytosol | 2.7.1.145, 2.7.1.21 | SA21305_RS05680 | -
URIDK1: uridylate kinase (UMP) | ATP + UMP -> ADP + UDP | cytosol | 2.7.4.22 | - | -
ADSS: Adenylosuccinate Synthase | L-aspartate + GTP + IMP -> N6-(1,2-Dicarboxyethyl)-AMP + GDP + 2 proton + hydrogenphosphate | cytosol | 6.3.4.4 | 904759.3.1799.peg | -
CYTDK3: ITPcytidine 5-phosphotransferase | Cytidine + ITP(3-) -> CMP + proton + IDP(3-) | cytosol | 2.7.4.14 | SA21305_RS15190 | -
NDPK9: Nucleoside-Diphosphate Kinase (ATP:IDP) | ATP + IDP(3-) <-> ADP + ITP(3-) | cytosol | 2.7.4.6 | SA21305_RS15130 | -
DADNK: Deoxyadenosine Kinase | ATP + 2-deoxyadenosine -> ADP + dAMP(2-) + proton | cytosol | 2.7.1.145, 2.7.1.74, 2.7.1.76 | (SA21305_RS12135 or SA21305_RS12140) and (SA21305_RS12140 or SA21305_RS12135) | -
NTD6: 5-Nucleotidase (dAMP) | dAMP(2-) + Water -> 2-deoxyadenosine + hydrogenphosphate | cytosol | 3.1.3.5, 3.1.3.89 | SA21305_RS12970 | -
GK1: Guanylate Kinase (GMP:ATP) | ATP + GMP <-> ADP + GDP | cytosol | 2.7.4.8 | SA21305_RS14880 | -
GMPR: GMP Reductase | GMP + 2 proton + Nicotinamide adenine dinucleotide phosphate - reduced -> IMP + Nicotinamide adenine dinucleotide phosphate + Ammonium | cytosol | 1.7.1.7 | 904759.3.2491.peg | -
IMPD: IMP Dehydrogenase | Water + IMP + Nicotinamide adenine dinucleotide -> proton + Nicotinamide adenine dinucleotide - reduced + Xanthosine 5-phosphate | cytosol | 1.1.1.205 | 904759.3.481_19.peg | -
GMPS2: GMP Synthase | ATP + L-glutamine + Water + Xanthosine 5-phosphate -> AMP + L-glutamate + GMP + 2 proton + Diphosphate | cytosol | 6.3.5.2 | 904759.3.482_17.peg | -
NTD9: 5-Nucleotidase (GMP) | GMP + Water -> Guanosine + hydrogenphosphate | cytosol | 3.1.3.5 | SA21305_RS12970 | -
GNNUC: Guanosine ribohydrolase | Guanosine + Water -> Guanine + D-ribose | cytosol | 3.2.2.1 | SA21305_RS06960 | -
NTD10: 5-Nucleotidase (XMP) | Water + Xanthosine 5-phosphate -> hydrogenphosphate + xanthosine | cytosol | 3.1.3.5 | SA21305_RS12970 | -
XTSNH: Xanthosine hydrolase | Water + xanthosine -> D-ribose + Xanthine | cytosol | 3.2.2.8 | SA21305_RS06960 | -
NTD8: 5-Nucleotidase (dGMP) | dGMP + Water -> Deoxyguanosine + hydrogenphosphate | cytosol | 3.1.3.5, 3.1.3.89 | SA21305_RS12970 | -
r0456: ATP:Deoxyguanosine 5-Phosphotransferase | ATP + Deoxyguanosine -> ADP + dGMP + proton | cytosol | 2.7.1.113 | (SA21305_RS12135 or SA21305_RS12140) and (SA21305_RS12140 or SA21305_RS12135) | -

Genes: SA21305_RS11060, SA21305_RS03745, 904759.3.804_17.peg, SA21305_RS07740, SA21305_RS03855, SA21305_RS15640, 904759.3.1799.peg, SA21305_RS05720, SA21305_RS16195, SA21305_RS15190, SA21305_RS12135, SA21305_RS12140, SA21305_RS14880, SA21305_RS17410, SA21305_RS05680, SA21305_RS05780, SA21305_RS11015, SA21305_RS05765, 904759.3.2491.peg, 904759.3.482_17.peg, SA21305_RS06960, 904759.3.481_19.peg, SA21305_RS15130, 904759.3.2200_16.peg, SA21305_RS12970, SA21305_RS08465, SA21305_RS08460, SA21305_RS08470, SA21305_RS05230, 904759.3.2580_20.peg